Galactose metabolism in Clostridium sp. CAG:221 (metagenomic species pangenome msp_0697)
Subsystem of Gut microbiome atlas model msp_0697, a genome-scale metabolic model of Clostridium sp. CAG:221 (metagenomic species pangenome msp_0697). It holds 15 reactions.
The model file names no subsystems; reactions are grouped by the subsystem or pathway that their identifiers have in BiGG, VMH, KEGG or MetaCyc, so a group may be only a fragment of its pathway.

reaction | equation | compartment | EC | gene rule | PMID
UDPglucose 4-epimerase | UDP-glucose <-> UDP-galactose | cytosol | 5.1.3.2 | - | -
UDPglucose:alpha-D-galactose-1-phosphate uridylyltransferase | UDP-glucose + D-Galactose 1-phosphate <-> UDP-galactose + Glucose-1-phosphate | cytosol | 2.7.7.12 | - | -
Galactosylglycerol galactohydrolase | H2O + Galactosylglycerol -> Glycerol + Galactose | cytosol | 3.2.1.22 | - | -
ATP:D-galactose 1-phosphotransferase | ATP + Galactose -> ADP + D-Galactose 1-phosphate | cytosol | 2.7.1.6 | - | -
1-alpha-D-Galactosyl-myo-inositol galactohydrolase | H2O + Galactinol -> Galactose + L-Inositol | cytosol | 3.2.1.22 | - | -
Epimelibiose galactohydrolase | H2O + Epimelibiose -> Galactose + D-Mannose | cytosol | 3.2.1.22 | - | -
Melibiitol galactohydrolase | H2O + Melibiitol -> Galactose + Sorbitol | cytosol | 3.2.1.22 | - | -
ATP:D-tagatose-6-phosphate 1-phosphotransferase | ATP + D-Tagatose 6-phosphate -> ADP + D-Tagatose 1,6-biphosphate | cytosol | 2.7.1.11, 2.7.1.144, 2.7.1.145, 2.7.1.56 | - | -
a-galactosidase (stachyose) | H2O + Stachyose -> Galactose + Melitose | cytosol | 3.2.1.22 | - | -
Raffinose galactohydrolase | H2O + Melitose -> Sucrose + Galactose | cytosol | 3.2.1.22 | - | -
alpha-D-Glucoside glucohydrolase | H2O + Sucrose -> D-Glucose + D-Fructose | cytosol | 3.2.1.20, 3.2.1.26, 3.2.1.48 | - | -
Raffinose fructohydrolase | H2O + Melitose -> D-Fructose + Melibiose | cytosol | 3.2.1.26 | - | -
alpha-D-Glucoside glucohydrolase | H2O + Melibiose -> D-Glucose + Galactose | cytosol | 3.2.1.20, 3.2.1.22 | - | -
Stachyose fructohydrolase | H2O + Stachyose -> D-Fructose + Manninotriose | cytosol | 3.2.1.26 | - | -
rxn03838 | H2O + Manninotriose -> Galactose + Melibiose | cytosol | 3.2.1.22 | - | -